1535.0 (lanl/friendlyNets): Vitamin B6 metabolism
Organism: [Clostridium] leptum
7 reactions and 6 genes.
The model file names no subsystems; reactions are grouped by the subsystem or pathway that their identifiers have in BiGG, VMH, KEGG or MetaCyc, so a group may be only a fragment of its pathway.

1. O-Phospho-4-hydroxy-L-threonine phospho-lyase (adding water), EC 4.2.3.1
   4-(Phosphonooxy)-threonine + H2O → 4-Hydroxy-L-threonine + Phosphate  (cytosol)
   Genes: WP_003531380.1

2. ATP:pyridoxine 5'-phosphotransferase, EC 2.7.1.-, 2.7.1.35
   Pyridoxol + ATP → Pyridoxine phosphate + ADP + H+  (cytosol)
   Genes: WP_117755941.1

3. ATP:pyridoxal 5'-phosphotransferase, EC 2.7.1.35
   PM + ATP → Pyridoxamine phosphate + ADP + H+  (cytosol)
   Genes: WP_117755941.1

4. Pyridoxal 5-phosphate synthase
   L-Glutamine + Glyceraldehyde3-phosphate + D-Ribulose5-phosphate → 3 H2O + Phosphate + Pyridoxal phosphate + L-Glutamate + H+  (cytosol)
   Genes: WP_117754960.1 or WP_003532251.1

5. pyridoxal-5'-phosphate phosphohydrolase, EC 3.1.3.74
   Pyridoxal phosphate + H2O → Pyridoxal + Phosphate  (cytosol)
   Genes: WP_022236543.1

6. ATP:pyridoxal 5'-phosphotransferase, EC 2.7.1.35
   ATP + Pyridoxal → ADP + Pyridoxal phosphate + H+  (cytosol)
   Genes: WP_117755941.1

7. O-Phospho-4-hydroxy-L-threonine:2-oxoglutarate aminotransferase, EC 2.6.1.52
   2-Oxoglutarate + 4-(Phosphonooxy)-threonine ⇌ 2-Oxo-3-hydroxy-4-phosphobutanoate + L-Glutamate  (cytosol)
   Genes: WP_117755264.1

Genes: WP_022236543.1, WP_117755941.1, WP_003531380.1, WP_117754960.1, WP_003532251.1, WP_117755264.1